Cobra5gb1_test_2_1_04_06 (yanfenfu/model_5G): superpathway of pyrimidine deoxyribonucleotides de novo biosynthesis (E. coli)
Organism: an organism or community that the file does not name
6 reactions and 5 genes.

reaction | equation | compartment | EC | gene rule | PMID
RNDR3: ribonucleoside-diphosphate reductase (cdp) | a reduced thioredoxin + CDP -> H2O + an oxidized thioredoxin + dCDP | cytoplasm | 1.17.4.1 | METBU_RS0116655 | -
NDPK7: nucleoside-diphosphate kinase (atp:dcdp) | ATP + dCDP -> ADP + dCTP | cytoplasm | 2.7.4.6 | METBU_RS0118170 | -
DCTPD: dctp deaminase | H2O + dCTP -> ammonia + dUTP | cytoplasm | 3.5.4.13 | METBU_RS0116990 | -
DUTPDP: dutp diphosphatase | H2O + dUTP -> H+ + diphosphate + dUMP | cytoplasm | 3.6.1.23 | METBU_RS0114630 | -
DTMPK: dtmp kinase | ATP + dTMP -> ADP + dTDP | cytoplasm | 2.7.4.9 | METBU_RS0104960 | -
NDPK4: nucleoside-diphosphate kinase (atp:dtdp) | ATP + dTDP -> ADP + dTTP | cytoplasm | 2.7.4.6 | METBU_RS0118170 | -